Model Exported from COBRA Toolbox (emilpaulitz/PCM): MetaCyc:1,4-dihydroxy-2-naphthoate biosynthesis II (plants)
Organism: an organism or community that the file does not name
10 reactions and 2 genes.

reaction | equation | compartment | EC | gene rule | PMID
R07263: 4-(2-carboxyphenyl)-4-oxobutanoyl-CoA dehydratase (cyclizing) | 2-Succinylbenzoyl-CoA -> H2O, water + 1,4-Dihydroxy-2-naphthoyl-CoA | chloroplast | - | - | -
R07262: 1,4-dihydroxy-2-naphthoyl-CoA hydrolase | H2O, water + 1,4-Dihydroxy-2-naphthoyl-CoA -> 4 H+, proton + 1,4-Dihydroxy-2-naphthoate + Coenzyme A | chloroplast | - | - | -
R01717_EXP_1: chorismate hydroxymutase | 2 H+, proton + Chorismate -> Isochorismate | chloroplast | - | ATTsu_0_1G27480 | -
R01717_REV_EXP_1: chorismate hydroxymutase (reversible) | Isochorismate -> 2 H+, proton + Chorismate | chloroplast | - | ATTsu_0_1G27480 | -
R01717_EXP_2: chorismate hydroxymutase | 2 H+, proton + Chorismate -> Isochorismate | chloroplast | - | ATTsu_0_1G67190 | -
R01717_REV_EXP_2: chorismate hydroxymutase (reversible) | Isochorismate -> 2 H+, proton + Chorismate | chloroplast | - | ATTsu_0_1G67190 | -
R07262_REV: 1,4-dihydroxy-2-naphthoyl-CoA hydrolase (reversible) | 4 H+, proton + 1,4-Dihydroxy-2-naphthoate + Coenzyme A -> H2O, water + 1,4-Dihydroxy-2-naphthoyl-CoA | chloroplast | - | - | -
R08165: 2-succinyl-5-enolpyruvyl-6-hydroxy-3-cyclohexene-1-carboxylate synthase | alpha-Ketoglutarate, 2-Oxoglutarate + 2 H+, proton + Isochorismate -> 2-Succinyl-5-enolpyruvyl-6-hydroxy-3-cyclohexene-1-carboxylate + CO2, carbon dioxide | chloroplast | - | - | -
R08166: 2-succinyl-6-hydroxy-2,4-cyclohexadiene-1-carboxylate synthase | 2-Succinyl-5-enolpyruvyl-6-hydroxy-3-cyclohexene-1-carboxylate -> Pyruvate + H+, proton + (1R,6R)-6-Hydroxy-2-succinylcyclohexa-2,4-diene-1-carboxylate | chloroplast | - | - | -
R04031: (1R,6R)-6-hydroxy-2-succinylcyclohexa-2,4-diene-1-carboxylate hydrolyase (2-succinylbenzoate-forming) | (1R,6R)-6-Hydroxy-2-succinylcyclohexa-2,4-diene-1-carboxylate -> H2O, water + 2-Succinylbenzoate | chloroplast | - | - | -